# Cardiolipin Biosynthesis CL(14:1(9Z)/15:0/16:1(9Z)/25:1(9Z)) (PW010788)

Organism: Saccharomyces cerevisiae S288C
Source: YMDB

## Reactions of these enzymes among the pathway's metabolites
1. PA(14:1(9Z)/15:0) + Hydrogen Ion + Cytidine triphosphate => Pyrophosphate + CDP-DG(14:1(9Z)/15:0); enzyme: Phosphatidate cytidylyltransferase (CDS1), Phosphatidate cytidylyltransferase, mitochondrial (TAM41)
2. CDP-DG(14:1(9Z)/15:0) + Glycerol 3-phosphate => PGP(16:0/16:0) + Hydrogen Ion + Cytidine monophosphate; enzyme: CDP-diacylglycerol--glycerol-3-phosphate 3-phosphatidyltransferase (PGS1)
3. PGP(16:0/16:0) + water => phosphate + PG(16:0/16:0); enzyme: Phosphatidylglycerophosphatase GEP4, mitochondrial (GEP4)
4. PG(16:0/16:0) + CDP-DG(16:1(9Z)/25:1(9Z)) => Cytidine monophosphate + Hydrogen Ion + CL(14:1(9Z)/15:0/16:1(9Z)/25:1(9Z)); enzyme: Cardiolipin synthase (CRD1)
5. CL(14:1(9Z)/15:0/16:1(9Z)/25:1(9Z)) => 1-MLCL(0:0/14:1(9Z)/15:0/16:1(9Z)); enzyme: Cld1p (N1P9W4)
6. 2-MLCL(14:1(9Z)/15:0/16:1(9Z)/0:0) => CL(14:1(9Z)/15:0/16:1(9Z)/25:1(9Z)); enzyme: Taz1p (N1NWI7)

## Proteins
Probable 1-acyl-sn-glycerol-3-phosphate acyltransferase (SLC1, YDL052C, P33333); Glycerol-3-phosphate O-acyltransferase 1 (GPT1, YBL011W, P32784); Glycerol-3-phosphate O-acyltransferase 2 (GPT2, YKR067W, P36148); Lysophospholipid acyltransferase (ALE1, YOR175C, Q08548); CDP-diacylglycerol--glycerol-3-phosphate 3-phosphatidyltransferase (PGS1, YCL004W, P25578); Phosphatidate cytidylyltransferase (CDS1, YBR029C, P38221); Cardiolipin synthase (CRD1, YDL142C, Q07560); Lipase 5 (TGL5, YOR081C, Q12043); Lipase 4 (TGL4, YKR089C, P36165); Phosphatidylglycerophosphatase GEP4, mitochondrial (GEP4, YHR100C, P38812); Taz1p (N1NWI7); Cld1p (N1P9W4); Mitochondrial distribution and morphology protein 35 (MDM35, YKL053C-A, O60200); Mitochondrial distribution and morphology protein 10 (MDM10, YAL010C, P18409); Maintenance of mitochondrial morphology protein 1 (MMM1, YLL006W, P41800); Mitochondrial distribution and morphology protein 34 (MDM34, YGL219C, P53083); Phosphatidate cytidylyltransferase, mitochondrial (TAM41, YGR046W, P53230); Protein UPS1, mitochondrial (UPS1, YLR193C, Q05776); Lysophosphatidic acid:oleoyl-CoA acyltransferase 1 (LOA1, YPR139C, Q06508); Mitochondrial distribution and morphology protein 12 (MDM12, YOL009C, Q92328)

## Metabolites
Coenzyme A; Glycerol 3-phosphate; Pyrophosphate; LPA(16:0/0:0); Cytidine triphosphate; Palmityl-CoA; Dihydroxyacetone phosphate; Cytidine monophosphate; NADPH; NADP; hexadec-2-enoyl-CoA; palmitoyl-CoA; hydron; water; phosphate; PA(16:0/16:1(9Z)); CL(14:1(9Z)/15:0/16:1(9Z)/25:1(9Z)); 1-MLCL(0:0/14:1(9Z)/15:0/16:1(9Z)); 2-MLCL(14:1(9Z)/15:0/16:1(9Z)/0:0); CDP-DG(14:1(9Z)/15:0); CDP-DG(16:1(9Z)/25:1(9Z)); PA(14:1(9Z)/15:0); PGP(16:0/16:0); PG(16:0/16:0); Glycerone phosphate